Exchange and demand reactions in Alteromonas macleodii
Subsystem of MIT1002_2OrMore_SEED_model (C-CoMP-STC/GEM-mit1002), a genome-scale metabolic model of Alteromonas macleodii. It holds 45 reactions.

Boundary reactions, extracellular_0, both ways: H2O; H+; Mg; fe3; O2; Methanol; CO2; Enterobactin; Fe-enterochlin; Heme; L-Methionine; L-Histidine; L-Proline; Spermidine; Putrescine; BIOT; L-Cysteine; S-Adenosyl-L-methionine; L-Aspartate; L-Phenylalanine; L-Alanine; Riboflavin; Thiamin; L-Valine; Folate; L-Lysine; Cbl; L-Leucine; L-Isoleucine; L-Serine; L-Glutamine; L-Threonine; Niacin; L-Tryptophan; L-Tyrosine; Pyridoxal; PAN; L-Glutamate; L-Asparagine; L-Arginine; Glycine; D-Glucose.
Boundary reactions, cytosol_0, both ways: glycogen(n-1); S-Adenosyl-4-methylthio-2-oxobutanoate; Biomass.